One subsystem of iYL1228 strain model KP9722, a genome-scale metabolic model of Klebsiella pneumoniae strain KP9722: 11 reactions and 21 genes.

reaction | equation | compartment | EC | gene rule | PMID
Alanyl aminopeptidase (cys-gly) | Cys Gly C5H10N2O3S + H2O -> L-Cysteine + Glycine | cytosol | 3.4.11.1, 3.4.11.2, 3.4.11.23 | pepA [KPN_04665] or pepB [KPN_02855] or pepN [KPN_00968] or iscS [KPN_02862] | -
D-cysteine desulfhydrase | D-Cysteine + H2O -> Hydrogen sulfide + Ammonium + Pyruvate | cytosol | 4.4.1.15 | yedO [KPN_02417] | -
Cysteine synthase | O-Acetyl-L-serine + Hydrogen sulfide -> Acetate + L-Cysteine + H+ | cytosol | 2.5.1.47, 2.5.1.65 | cysM [KPN_02769] or cysK [KPN_02761] or KPN_00409 | -
L-cysteine sulfinic acid desulfurase | 3-Sulfino-L-alanine + 2 H+ -> L-Alanine + Sulfur dioxide | cytosol | 4.1.1.12, 4.4.1.1 | csdA [KPN_03161] | -
3-mercaptopyruvate sulfurtransferase | Hydrogen cyanide + Mercaptopyruvate -> H+ + Pyruvate + Thiocyanate | cytosol | 2.8.1.2 | sseA [KPN_02851] | -
Sulfate adenyltransferase | ATP C10H12N5O13P3 + GTP C10H12N5O14P3 + H2O + Sulfate -> Adenosine 5'-phosphosulfate + GDP C10H12N5O11P2 + Phosphate + Diphosphate | cytosol | 2.7.7.4 | cysN [KPN_03113] and cysD [KPN_03114] | -
Adenylyl-sulfate kinase | Adenosine 5'-phosphosulfate + ATP C10H12N5O13P3 -> ADP C10H12N5O10P2 + H+ + 3'-Phosphoadenylyl sulfate | cytosol | 2.7.1.25 | cysC [KPN_03112] | -
Phosphoadenylyl-sulfate reductase (thioredoxin) | 3'-Phosphoadenylyl sulfate + Reduced thioredoxin -> 2 H+ + Adenosine 3',5'-bisphosphate + Sulfite + Oxidized thioredoxin | cytosol | 1.8.4.8 | cysH [KPN_03117] and trxA [KPN_04282] | -
Sulfite reductase (NADPH2) | 5 H+ + 3 NADPH + Sulfite -> 3 H2O + Hydrogen sulfide + 3 NADP+ | cytosol | 1.8.1.2 | cysJ [KPN_03119] and cysI [KPN_03118] | -
Phosphoadenylyl-sulfate reductase (glutaredoxin) | Glutaredoxin (reduced) + 3'-Phosphoadenylyl sulfate -> Glutaredoxin (oxidized) + 2 H+ + Adenosine 3',5'-bisphosphate + Sulfite | cytosol | 1.8.4.8 | (cysH [KPN_03117] and grxA [KPN_00880]) or (cysH [KPN_03117] and ydhD [KPN_01992]) or cysH [KPN_03117] or (cysH [KPN_03117] and grxC [KPN_03954]) | -
Serine O-acetyltransferase | Acetyl-CoA + L-Serine <-> O-Acetyl-L-serine + CoA | cytosol | 2.3.1.30 | cysE [KPN_03951] | -

Subsystem: Cysteine Metabolism